guaiacol biosynthesis in an organism or community that the file does not name
Subsystem of GCA_040096145.1 (dienerlab/2026_strain_course), a genome-scale metabolic model of an organism or community that the file does not name. It holds 9 reactions and 1 gene.

1. S-Adenosyl-L-methionine:catechol O-methyltransferase (rxn00596_c0), EC 2.1.1.6
   S-Adenosyl-L-methionine + Catechol <-> H+ + S-Adenosyl-homocysteine + Guaiacol  (cytosol)
   Genes: JBBMFH010000012_1_25
   KEGG R00827, R07330; MetaNetX MNXR106709

2. S-Adenosyl-L-methionine:catechol O-methyltransferase (rxn01838_c0), EC 2.1.1.6
   S-Adenosyl-L-methionine + Arterenol <-> H+ + S-Adenosyl-homocysteine + L-Normetanephrine  (cytosol)
   Genes: JBBMFH010000012_1_25
   KEGG R02534; MetaNetX MNXR104267

3. S-Adenosyl-L-methionine:catechol O-methyltransferase (rxn02088_c0), EC 2.1.1.6
   S-Adenosyl-L-methionine + L-Adrenaline <-> H+ + S-Adenosyl-homocysteine + L-Metanephrine  (cytosol)
   Genes: JBBMFH010000012_1_25
   KEGG R02920; MetaNetX MNXR107826

4. S-Adenosyl-L-methionine:catechol O-methyltransferase (rxn02367_c0), EC 2.1.1.6
   S-Adenosyl-L-methionine + Homoprotocatechuate <-> H+ + S-Adenosyl-homocysteine + Homovanillate  (cytosol)
   Genes: JBBMFH010000012_1_25
   KEGG R03304; MetaNetX MNXR108084

5. S-Adenosyl-L-methionine:catechol O-methyltransferase (rxn02994_c0), EC 2.1.1.6
   S-Adenosyl-L-methionine + Dopamine <-> H+ + S-Adenosyl-homocysteine + 3-Methoxytyramine  (cytosol)
   Genes: JBBMFH010000012_1_25
   KEGG R04301; MetaNetX MNXR97752

6. S-adenosyl-L-methionine:2-Hydroxyestrone O-methyltransferase (rxn03258_c0), EC 2.1.1.6
   S-Adenosyl-L-methionine + 2-Hydroxyestrone <-> H+ + S-Adenosyl-homocysteine + 2-Methoxyestrone  (cytosol)
   Genes: JBBMFH010000012_1_25
   KEGG R04762; MetaNetX MNXR103527

7. rxn03260 (rxn03260_c0), EC 2.1.1.6
   S-Adenosyl-L-methionine + 2-OH-Estradiol <-> H+ + S-Adenosyl-homocysteine + 2-Methoxyestradiol-17beta  (cytosol)
   Genes: JBBMFH010000012_1_25
   KEGG R04764; MetaNetX MNXR103664

8. S-Adenosyl-L-methionine:catechol O-methyltransferase (rxn03334_c0), EC 2.1.1.6
   S-Adenosyl-L-methionine + 3,4-Dihydroxyphenylethyleneglycol <-> H+ + S-Adenosyl-homocysteine + 3-Methoxy-4-hydroxyphenylethyleneglycol  (cytosol)
   Genes: JBBMFH010000012_1_25
   KEGG R04881; MetaNetX MNXR109187

9. S-Adenosyl-L-methionine:catechol O-methyltransferase (rxn03339_c0), EC 2.1.1.6
   S-Adenosyl-L-methionine + Dihydroxymandelic acid <-> H+ + S-Adenosyl-homocysteine + Vanillylmandelic acid  (cytosol)
   Genes: JBBMFH010000012_1_25
   KEGG R04887; MetaNetX MNXR109193